Pathway: Oxidative phosphorylation - Rhodopseudomonas palustris BisB5
KEGG pathway rpd00190
Organism: Rhodopseudomonas palustris BisB5 (Prokaryotes > Bacteria > Alphaproteobacteria > Rhodopseudomonas)
Derived from the reference map by orthology, which does not show that the pathway is active here.
Class: Metabolism > Energy metabolism

## Reactions
Succinate + Quinone => Fumarate + Hydroquinone. Quinone + Succinate <=> Hydroquinone + Fumarate (R02164, EC 1.3.5.1). Catalysed by succinate dehydrogenase flavoprotein subunit: RPD_0479; succinate dehydrogenase iron-sulfur subunit: RPD_0478; succinate dehydrogenase cytochrome b subunit: RPD_0481; succinate dehydrogenase membrane anchor subunit: RPD_0480.
Ubiquinone + NADH + H+ => Ubiquinol + NAD+. Ubiquinone + NADH + H+ + 4 H+ <=> Ubiquinol + NAD+ + 4 H+ (R11945, EC 7.1.1.2). Catalysed by NADH-quinone oxidoreductase subunit A: RPD_1326, RPD_2887; NADH-quinone oxidoreductase subunit B: RPD_1327, RPD_2886; NADH-quinone oxidoreductase subunit C: RPD_2885; NADH-quinone oxidoreductase subunit D: RPD_2884; NADH-quinone oxidoreductase subunit E: RPD_1329, RPD_2882; NADH-quinone oxidoreductase subunit F: RPD_1330, RPD_2880; NADH-quinone oxidoreductase subunit G: RPD_1331, RPD_2879; NADH-quinone oxidoreductase subunit H: RPD_1332, RPD_2878; NADH-quinone oxidoreductase subunit I: RPD_1333, RPD_2877; NADH-quinone oxidoreductase subunit J: RPD_1334, RPD_2876; NADH-quinone oxidoreductase subunit K: RPD_1335, RPD_2875; NADH-quinone oxidoreductase subunit L: RPD_1336, RPD_2874; NADH-quinone oxidoreductase subunit M: RPD_1337, RPD_2873; NADH-quinone oxidoreductase subunit N: RPD_1338, RPD_2872; NADH-quinone oxidoreductase subunit C/D: RPD_1328.

## Other genes on the map
RPD_0730: cytochrome c oxidase, cbb3-type, subunit I [K00404; EC 7.1.1.9]
RPD_0731: cytochrome c oxidase cbb3-type subunit II [K00405]
RPD_0733: cytochrome c oxidase cbb3-type subunit III [K00406]
RPD_0732: cytochrome c oxidase cbb3-type subunit IV [K00407]
RPD_1303: ubiquinol-cytochrome c reductase cytochrome b/c1 subunit [K00410]
RPD_1302: Ubiquinol-cytochrome c reductase, iron-sulfur subunit [K00411; EC 7.1.1.8]
RPD_4204: Ubiquinol-cytochrome c reductase, iron-sulfur subunit [K00411; EC 7.1.1.8]
RPD_4378: cytochrome bd ubiquinol oxidase, subunit I [K00425; EC 7.1.1.7]
RPD_4379: cytochrome d ubiquinol oxidase, subunit II [K00426; EC 7.1.1.7]
RPD_2952: Polyphosphate kinase [K00937; EC 2.7.4.1]
RPD_0696: Inorganic diphosphatase [K01507; EC 3.6.1.1]
RPD_0830: F-type H+-transporting ATPase subunit a [K02108]
RPD_0829: F-type H+-transporting ATPase subunit c [K02110]
RPD_0557: ATP synthase F1, alpha subunit [K02111; EC 7.1.2.2, 7.2.2.1]
RPD_0559: ATP synthase F1, beta subunit [K02112; EC 7.1.2.2, 7.2.2.1]
RPD_0556: F-type H+-transporting ATPase subunit delta [K02113]
RPD_0560: F-type H+-transporting ATPase subunit epsilon [K02114]
RPD_0558: F-type H+-transporting ATPase subunit gamma [K02115]
RPD_0816: protoheme IX farnesyltransferase [K02257; EC 2.5.1.141]
RPD_0818: cytochrome c oxidase assembly protein subunit 11 [K02258]
RPD_2701: cytochrome oxidase assembly [K02259; EC 1.17.99.9]
RPD_0815: Cytochrome-c oxidase [K02274; EC 7.1.1.9]
RPD_0814: Cytochrome-c oxidase [K02275; EC 7.1.1.9]
RPD_0819: cytochrome c oxidase, subunit III [K02276; EC 7.1.1.9]
RPD_0595: ubiquinol oxidase, subunit II [K02297; EC 7.1.1.3]
RPD_0596: Cytochrome-c oxidase [K02298; EC 7.1.1.3]
RPD_0597: cytochrome o ubiquinol oxidase subunit III [K02299]
RPD_0598: cytochrome o ubiquinol oxidase subunit IV [K02300]
RPD_4164: NADH dehydrogenase [K03885; EC 1.6.5.9]
RPD_3742: cytochrome c, class I [K08738]
RPD_4178: protein of unknown function DUF344 [K22468; EC 2.7.4.34]

## Modules complete in this genome
Cytochrome c oxidase, cbb3-type (M00156)
NADH:quinone oxidoreductase, prokaryotes (M00144)
Succinate dehydrogenase, prokaryotes (M00149)
Cytochrome bc1 complex respiratory unit (M00151)
Cytochrome c oxidase, prokaryotes (M00155)
Cytochrome o ubiquinol oxidase (M00417)
F-type ATPase, prokaryotes and chloroplasts (M00157)
